One subsystem of bin42.mdl (vicru93/Community-scale-metabolic-modelling-in-AD), a genome-scale metabolic model of an organism or community that the file does not name: 17 reactions and 57 genes.
The model file names no subsystems; reactions are grouped by the subsystem or pathway that their identifiers have in BiGG, VMH, KEGG or MetaCyc, so a group may be only a fragment of its pathway.

reaction | equation | compartment | EC | gene rule | PMID
Carbon-dioxide:ammonia ligase (ADP-forming,carbamate-phosphorylating) | H2O + 2 ATP + CO2 + NH3 => 2 ADP + Phosphate + 3 H+ + Carbamoylphosphate | cytosol | 6.3.4.16 | bin42.fa_assembly.RAST.CDS.441 and bin42.fa_assembly.RAST.CDS.441_mRNA | -
L-Alanine:NAD+ oxidoreductase (deaminating) | H2O + NAD + L-Alanine <=> NADH + NH3 + Pyruvate + H+ | cytosol | 1.4.1.1 | bin42.fa_assembly.RAST.CDS.981 and bin42.fa_assembly.RAST.CDS.981_mRNA | -
L-Alanine:2-oxoglutarate aminotransferase | 2-Oxoglutarate + L-Alanine <=> Pyruvate + L-Glutamate | cytosol | 2.6.1.2 | bin42.fa_assembly.RAST.CDS.855_mRNA and bin42.fa_assembly.RAST.CDS.855 | -
L-glutamine:D-fructose-6-phosphate isomerase (deaminating) | L-Glutamine + D-fructose-6-phosphate <=> L-Glutamate + D-Glucosamine phosphate | cytosol | 2.6.1.16 | bin42.fa_assembly.RAST.CDS.1426 and bin42.fa_assembly.RAST.CDS.1426_mRNA | -
L-Glutamate:ammonia ligase (ADP-forming) | ATP + NH3 + L-Glutamate => ADP + Phosphate + L-Glutamine + H+ | cytosol | 6.3.1.2 | bin42.fa_assembly.RAST.CDS.1208 and bin42.fa_assembly.RAST.CDS.1208_mRNA | -
L-aspartate:L-glutamine amido-ligase (AMP-forming) | H2O + ATP + L-Aspartate + L-Glutamine => PPi + AMP + L-Glutamate + 2 H+ + L-Asparagine | cytosol | 6.3.5.4 | bin42.fa_assembly.RAST.CDS.831 and bin42.fa_assembly.RAST.CDS.2257_mRNA and bin42.fa_assembly.RAST.CDS.713 and bin42.fa_assembly.RAST.CDS.713_mRNA and bin42.fa_assembly.RAST.CDS.1675_mRNA and bin42.fa_assembly.RAST.CDS.831_mRNA and bin42.fa_assembly.RAST.CDS.2257 and bin42.fa_assembly.RAST.CDS.1675 and bin42.fa_assembly.RAST.CDS.1021_mRNA and bin42.fa_assembly.RAST.CDS.1021 | -
L-Glutamate:NADP+ oxidoreductase (deaminating) | H2O + NADP + L-Glutamate <=> NADPH + NH3 + 2-Oxoglutarate + H+ | cytosol | 1.4.1.3, 1.4.1.4 | (bin42.fa_assembly.RAST.CDS.889 and bin42.fa_assembly.RAST.CDS.1951_mRNA and bin42.fa_assembly.RAST.CDS.1951 and bin42.fa_assembly.RAST.CDS.889_mRNA) or (bin42.fa_assembly.RAST.CDS.115_mRNA and bin42.fa_assembly.RAST.CDS.115) or (bin42.fa_assembly.RAST.CDS.114_mRNA and bin42.fa_assembly.RAST.CDS.1385_mRNA and bin42.fa_assembly.RAST.CDS.114 and bin42.fa_assembly.RAST.CDS.1385) | -
L-Aspartate:2-oxoglutarate aminotransferase | 2-Oxoglutarate + L-Aspartate <=> L-Glutamate + Oxaloacetate | cytosol | 2.6.1.1 | (bin42.fa_assembly.RAST.CDS.526_mRNA and bin42.fa_assembly.RAST.CDS.2531_mRNA and bin42.fa_assembly.RAST.CDS.18 and bin42.fa_assembly.RAST.CDS.2531 and bin42.fa_assembly.RAST.CDS.1533_mRNA and bin42.fa_assembly.RAST.CDS.526 and bin42.fa_assembly.RAST.CDS.1533) or bin42.fa_assembly.RAST.CDS.18 | -
L-Glutamate:NADP+ oxidoreductase (transaminating) | NADP + 2 L-Glutamate <=> NADPH + 2-Oxoglutarate + L-Glutamine + H+ | cytosol | 1.4.1.13 | bin42.fa_assembly.RAST.CDS.114_mRNA and bin42.fa_assembly.RAST.CDS.1385 and bin42.fa_assembly.RAST.CDS.115 and bin42.fa_assembly.RAST.CDS.115_mRNA and bin42.fa_assembly.RAST.CDS.1385_mRNA and bin42.fa_assembly.RAST.CDS.114 | -
L-Glutamine amidohydrolase | H2O + L-Glutamine => NH3 + L-Glutamate | cytosol | 3.5.1.2, 6.3.5.4, 3.5.1.38, 6.3.5.5 | bin42.fa_assembly.RAST.CDS.970 and bin42.fa_assembly.RAST.CDS.560_mRNA and bin42.fa_assembly.RAST.CDS.970_mRNA and bin42.fa_assembly.RAST.CDS.560 and bin42.fa_assembly.RAST.CDS.1401 and bin42.fa_assembly.RAST.CDS.1520_mRNA and bin42.fa_assembly.RAST.CDS.1520 | -
(S)-1-pyrroline-5-carboxylate:NADP+ oxidoreductase | 2 H2O + NADP + 1-Pyrroline-5-carboxylate <=> NADPH + L-Glutamate + H+ | cytosol | 1.5.1.12 | bin42.fa_assembly.RAST.CDS.1216 | -
L-Asparagine amidohydrolase | H2O + L-Asparagine => NH3 + L-Aspartate | cytosol | 3.5.1.1, 3.5.1.38 | bin42.fa_assembly.RAST.CDS.1949_mRNA and bin42.fa_assembly.RAST.CDS.1949 | -
L-Aspartic acid:oxygen oxidoreductase (deaminating) | H2O + O2 + L-Aspartate => NH3 + H2O2 + Oxaloacetate | cytosol | 1.4.3.16, 1.4.3.2 | bin42.fa_assembly.RAST.CDS.988_mRNA and bin42.fa_assembly.RAST.CDS.988 | -
L-Aspartate:ammonia ligase (AMP-forming) | ATP + NH3 + L-Aspartate => PPi + AMP + 2 H+ + L-Asparagine | cytosol | 6.3.5.4, 6.3.1.1 | bin42.fa_assembly.RAST.CDS.2222_mRNA and bin42.fa_assembly.RAST.CDS.2222 | -
L-Citrulline:L-aspartate ligase (AMP-forming) | ATP + L-Aspartate + Citrulline => PPi + AMP + 2 H+ + L-Argininosuccinate | cytosol | 6.3.4.5 | bin42.fa_assembly.RAST.CDS.1518_mRNA and bin42.fa_assembly.RAST.CDS.1518 | -
2-(Nomega-L-arginino)succinate arginine-lyase (fumarate-forming) | L-Argininosuccinate <=> L-Arginine + Fumarate | cytosol | 4.3.2.1 | bin42.fa_assembly.RAST.CDS.1519_mRNA and bin42.fa_assembly.RAST.CDS.1519 | -
L-Aspartate ammonia-lyase | L-Aspartate <=> NH3 + Fumarate | cytosol | 4.3.1.1, 3.5.1.38 | bin42.fa_assembly.RAST.CDS.1380 and bin42.fa_assembly.RAST.CDS.1380_mRNA | -

Subsystem: Alanine, aspartate and glutamate metabolism